One subsystem of Path2Models BMID000000142487, a genome-scale metabolic model of Escherichia coli (strain ATCC 55124 / KO11): 4 reactions and 25 genes.
The model assigns no subsystems; reactions are grouped by the KEGG pathway of their KEGG reaction, so a group may be only a fragment of its pathway. Arrows are two-way because the pipeline did not curate directions.

reaction | equation | compartment | EC | gene rule | PMID
trans-3-Chloro-2-propene-1-ol:NAD+ oxidoreductase | H(+) + NADH(2-) + trans-3-Chloroallyl aldehyde <-> 3-chloroprop-2-en-1-ol + NAD(+) | intracellular | 1.1.1.1 | KO11_04765 or KO11_16620 or KO11_18230 or KO11_18270 or KO11_18310 or KO11_18350 or KO11_18390 or KO11_18430 or KO11_18470 or KO11_18510 or KO11_18550 or KO11_18590 or KO11_18630 or KO11_18670 or KO11_18710 or KO11_18750 or KO11_18790 or KO11_18830 or KO11_18870 or KO11_18910 or KO11_18950 or KO11_18990 or KO11_21800 | -
cis-3-chloro-2-propene-1-ol:NAD+ oxidoreductase | H(+) + NADH(2-) + cis-3-Chloroallyl aldehyde <-> cis-3-chloroprop-2-en-1-ol + NAD(+) | intracellular | 1.1.1.1 | KO11_04765 or KO11_16620 or KO11_18230 or KO11_18270 or KO11_18310 or KO11_18350 or KO11_18390 or KO11_18430 or KO11_18470 or KO11_18510 or KO11_18550 or KO11_18590 or KO11_18630 or KO11_18670 or KO11_18710 or KO11_18750 or KO11_18790 or KO11_18830 or KO11_18870 or KO11_18910 or KO11_18950 or KO11_18990 or KO11_21800 | -
toluene dioxygenase | 4 H(+) + 3 Cl(-) + glyoxylate + NAD(+) <-> H(+) + NADH(2-) + trichloroethene + H2O + dioxygen | intracellular | 1.14.12.11 | KO11_10110 or KO11_10120 | -
toluene dioxygenase | 5 H(+) + 2 formate + 3 Cl(-) + NAD(+) <-> H(+) + NADH(2-) + trichloroethene + 2 H2O + dioxygen | intracellular | 1.14.12.11 | KO11_10110 or KO11_10120 | -

Genes: KO11_04765, KO11_16620, KO11_18230, KO11_18270, KO11_18310, KO11_18350, KO11_18390, KO11_18430, KO11_18470, KO11_18510, KO11_18550, KO11_18590, KO11_18630, KO11_18670, KO11_18710, KO11_18750, KO11_18790, KO11_18830, KO11_18870, KO11_18910, KO11_18950, KO11_18990, KO11_21800, KO11_10110, KO11_10120

Subsystem: Chloroalkane and chloroalkene degradation